Cardiolipin Biosynthesis CL(14:0/i-14:0/19:0/i-24:0) (SMP0203062, PW204755)

Organism: Homo sapiens
Category: Metabolite Pathway / Metabolic

Summary
Cardiolipin (CL) is an important component of the inner mitochondrial membrane where it constitutes about 20% of the total lipid composition. It is essential for the optimal function of numerous enzymes that are involved in mitochondrial energy metabolism (Wikipedia). Cardiolipin biosynthesis occurs mainly in the mitochondria, but there also exists an alternative synthesis route for CDP-diacylglycerol that takes place in the endoplasmic reticulum. This second route may supplement this pathway. All membrane-localized enzymes are coloured dark green in the image. First, dihydroxyacetone phosphate (or glycerone phosphate) from glycolysis is used by the cytosolic enzyme glycerol-3-phosphate dehydrogenase [NAD(+)] to synthesize sn-glycerol 3-phosphate. Second, the mitochondrial outer membrane enzyme glycerol-3-phosphate acyltransferase esterifies an acyl-group to the sn-1 position of sn-glycerol 3-phosphate to form 1-acyl-sn-glycerol 3-phosphate (lysophosphatidic acid or LPA). Third, the enzyme 1-acyl-sn-glycerol-3-phosphate acyltransferase converts LPA into phosphatidic acid (PA or 1,2-diacyl-sn-glycerol 3-phosphate) by esterifying an acyl-group to the sn-2 position of the glycerol backbone. PA is then transferred to the inner mitochondrial membrane to continue cardiolipin synthesis. Fourth, magnesium-dependent phosphatidate cytidylyltransferase catalyzes the conversion of PA into CDP-diacylglycerol. Fifth, CDP-diacylglycerol--glycerol-3-phosphate 3-phosphatidyltransferase synthesizes phosphatidylglycerophosphate (PGP). Sixth, phosphatidylglycerophosphatase and protein-tyrosine phosphatase dephosphorylates PGP to form phosphatidylglycerol (PG). Last, cardiolipin synthase catalyzes the synthesis of cardiolipin by transferring a phosphatidyl group from a second CDP-diacylglycerol to PG. It requires a divalent metal cation cofactor.

References
PMID 16678169, PMID 21173190, PMID 22409430, PMID 18238778, PMID 16460752, PMID 24549054, PMID 7772607, PMID 14702039, PMID 17974005